Path2Models BMID000000140851: Limonene and pinene degradation
Organism: Bacillus amyloliquefaciens (strain FZB42)
3 reactions and 5 genes.
The model assigns no subsystems; reactions are grouped by the KEGG pathway of their KEGG reaction, so a group may be only a fragment of its pathway. Arrows are two-way because the pipeline did not curate directions.

1. alpha-Pinene dehydrogenase (MNXR60106_i), EC 1.14.-.-
   H2O + Myrtenol + an oxidized electron acceptor <=> AH2 + dioxygen + alpha-pinene  (intracellular)
   Genes: RBAM_RS06220
   KEGG R06401

2. alpha-Pinene monooxygenase (MNXR60109_i), EC 1.14.-.-
   H2O + pinocarveol <=> 2 H(+) + dioxygen + alpha-pinene + 2 e(-)  (intracellular)
   Genes: RBAM_RS06220
   KEGG R06404

3. Aldehyde:NAD+ oxidoreductase (MNXR4546_i), EC 1.2.1.3
   H2O + perillyl aldehyde + NAD(+) <=> 2 H(+) + NADH(2-) + perillate  (intracellular)
   Genes: yfmT or RBAM_RS09595 or RBAM_RS13460 or RBAM_RS18615
   KEGG R06366

Genes: RBAM_RS06220, yfmT, RBAM_RS09595, RBAM_RS13460, RBAM_RS18615